One subsystem of Generated by homology with MetaCyc database (JunGeng/Microbiota-D3), a genome-scale metabolic model of Pseudoflavonifractor capillosus ATCC 29799: 4 reactions and 7 genes.

1. alcohol dehydrogenase;ethanol dehydrogenase;NAD-dependent alcohol dehydrogenase;ethanol:NAD+ oxidoreductase, EC 1.1.1.1
   ethanol + NAD+ ⇌ acetaldehyde + NADH + H+  (system)
   Genes: WP_006570654.1 or WP_006572091.1
   Rhea 25293; KEGG R00754

2. acetaldehyde dehydrogenase (acylating);acetaldehyde dehydrogenase (acetylating);acylating aldehyde dehydrogenase, EC 1.2.1.10
   acetaldehyde + CoA + NAD+ ⇌ acetyl-CoA + NADH + H+  (system)
   Genes: WP_006570654.1 or WP_006572091.1
   Rhea 23291; KEGG R00228

3. phosphate acetyltransferase;phosphotransacetylase, EC 2.3.1.8
   acetyl-CoA + phosphate ⇌ acetyl phosphate + CoA  (system)
   Genes: WP_006570651.1 or WP_006572095.1 or WP_040646133.1
   Rhea 19524; KEGG R00230

4. acetate kinase, EC 2.7.2.1
   acetate + ATP ⇌ acetyl phosphate + ADP  (system)
   Genes: WP_006572102.1 or WP_006572644.1
   Rhea 11355; KEGG R00315

Genes: WP_006570654.1, WP_006572091.1, WP_006572102.1, WP_006572644.1, WP_006570651.1, WP_006572095.1, WP_040646133.1

Subsystem: acetylene degradation